Biosynthesis of cofactors - Streptomyces armeniacus (part 1 of 2)
KEGG pathway sarm01240
Organism: Streptomyces armeniacus (Prokaryotes > Bacteria > Actinomycetota > Streptomyces)
Genes are placed on KEGG's reference pathway by orthology. The organism may not use every step.
Class: Pathway map

Heme biosynthesis, plants and bacteria, glutamate => heme (module M00121, complete in this genome)
1. L-Glutamate => L-Glutamyl-tRNA(Glu). tRNA(Glu) + L-Glutamate + ATP <=> L-Glutamyl-tRNA(Glu) + Diphosphate + AMP (R05578, EC 6.1.1.17). Catalysed by glutamyl-tRNA synthetase: DVA86_11480.
2. L-Glutamyl-tRNA(Glu) => (S)-4-Amino-5-oxopentanoate. L-Glutamyl-tRNA(Glu) + NADPH + H+ <=> (S)-4-Amino-5-oxopentanoate + tRNA(Glu) + NADP+ (R04109, EC 1.2.1.70). Catalysed by glutamyl-tRNA reductase: DVA86_11000.
3. (S)-4-Amino-5-oxopentanoate => 5-Aminolevulinate. 5-Aminolevulinate <=> (S)-4-Amino-5-oxopentanoate (R02272, EC 5.4.3.8). Catalysed by glutamate-1-semialdehyde 2,1-aminomutase: hemL (DVA86_10895).
4. 5-Aminolevulinate => Porphobilinogen. 2 5-Aminolevulinate <=> Porphobilinogen + 2 H2O (R00036, EC 4.2.1.24). Catalysed by porphobilinogen synthase: DVA86_10985.
5. Porphobilinogen => Hydroxymethylbilane. 4 Porphobilinogen + H2O <=> Hydroxymethylbilane + 4 Ammonia (R00084, EC 2.5.1.61). Catalysed by hydroxymethylbilane synthase: DVA86_10995, hemC (DVA86_19560).
6. Hydroxymethylbilane => Uroporphyrinogen III. Hydroxymethylbilane <=> Uroporphyrinogen III + H2O (R03165, EC 4.2.1.75). Catalysed by uroporphyrinogen-III synthase: DVA86_11265; uroporphyrinogen III methyltransferase / synthase: DVA86_10990.
7. Uroporphyrinogen III => Coproporphyrinogen III. Uroporphyrinogen III <=> Coproporphyrinogen III + 4 CO2 (R03197, EC 4.1.1.37). Catalysed by uroporphyrinogen decarboxylase: DVA86_09710.
8. Coproporphyrinogen III => Protoporphyrinogen IX. Coproporphyrinogen III + 2 S-Adenosyl-L-methionine <=> Protoporphyrinogen IX + 2 CO2 + 2 L-Methionine + 2 5'-Deoxyadenosine (R06895, EC 1.3.98.3). Catalysed by oxygen-independent coproporphyrinogen III oxidase: DVA86_09655.
9. Protoporphyrinogen IX => Protoporphyrin. Protoporphyrinogen IX + 3 Oxygen <=> Protoporphyrin + 3 Hydrogen peroxide (R03222, EC 1.3.3.4). Catalysed by protoporphyrinogen/coproporphyrinogen III oxidase: hemG (DVA86_09700).
10. Protoporphyrin => Heme. Protoporphyrin + Fe2+ <=> Heme + 2 H+ (R00310, EC 4.98.1.1). Catalysed by protoporphyrin/coproporphyrin ferrochelatase: DVA86_12900.

Cobalamin biosynthesis, cobyrinate a,c-diamide => cobalamin (module M00122, complete in this genome)
1. Cob(II)yrinate a,c diamide => Adenosyl cobyrinate a,c diamide. 2 ATP + 2 Cob(II)yrinate a,c diamide + [Reduced NADPH---hemoprotein reductase] <=> 2 Triphosphate + 2 Adenosyl cobyrinate a,c diamide + [Oxidized NADPH---hemoprotein reductase] (R12184, EC 2.5.1.17). Catalysed by cob(I)alamin adenosyltransferase: DVA86_08810, DVA86_20775; cob(I)alamin adenosyltransferase: cobO (DVA86_30350).
2. Adenosyl cobyrinate a,c diamide => Adenosyl cobyrinate hexaamide. Adenosyl cobyrinate a,c diamide + 4 L-Glutamine + 4 ATP + 4 H2O <=> Adenosyl cobyrinate hexaamide + 4 L-Glutamate + 4 Orthophosphate + 4 ADP (R05225, EC 6.3.5.10). Catalysed by adenosylcobyric acid synthase: DVA86_17625.
3. Adenosyl cobyrinate hexaamide => Adenosyl cobinamide. ATP + Adenosyl cobyrinate hexaamide + (R)-1-Aminopropan-2-ol <=> ADP + Orthophosphate + Adenosyl cobinamide (R07302, EC 6.3.1.10). Catalysed by adenosylcobinamide-phosphate synthase: DVA86_17630.
4. Adenosyl cobinamide => Adenosyl cobinamide phosphate. Adenosyl cobinamide + ATP <=> Adenosyl cobinamide phosphate + ADP (R05221, EC 2.7.1.156). Catalysed by adenosylcobinamide kinase / adenosylcobinamide-phosphate guanylyltransferase: DVA86_09175. Alternatively: Adenosyl cobinamide + GTP <=> Adenosyl cobinamide phosphate + GDP (R06558, EC 2.7.1.156). Catalysed by adenosylcobinamide kinase / adenosylcobinamide-phosphate guanylyltransferase: DVA86_09175.
- Alternative to steps 3-4: Adenosyl cobyrinate hexaamide => Adenosyl cobinamide phosphate. Adenosyl cobyrinate hexaamide + D-1-Aminopropan-2-ol O-phosphate + ATP <=> Adenosyl cobinamide phosphate + ADP + Orthophosphate (R06529, EC 6.3.1.10). Catalysed by adenosylcobinamide-phosphate synthase: DVA86_17630.
5. Adenosyl cobinamide phosphate => Adenosine-GDP-cobinamide. Adenosyl cobinamide phosphate + GTP <=> Adenosine-GDP-cobinamide + Diphosphate (R05222, EC 2.7.7.62). Catalysed by adenosylcobinamide kinase / adenosylcobinamide-phosphate guanylyltransferase: DVA86_09175.
6. New starting compound: Dimethylbenzimidazole => N1-(5-Phospho-alpha-D-ribosyl)-5,6-dimethylbenzimidazole. Nicotinate D-ribonucleotide + Dimethylbenzimidazole <=> Nicotinate + N1-(5-Phospho-alpha-D-ribosyl)-5,6-dimethylbenzimidazole + H+ (R04148, EC 2.4.2.21). Catalysed by nicotinate-nucleotide--dimethylbenzimidazole phosphoribosyltransferase: cobT (DVA86_06415), DVA86_09185.
7. N1-(5-Phospho-alpha-D-ribosyl)-5,6-dimethylbenzimidazole => alpha-Ribazole. N1-(5-Phospho-alpha-D-ribosyl)-5,6-dimethylbenzimidazole + H2O <=> alpha-Ribazole + Orthophosphate (R04594, EC 3.1.3.73). Catalysed by ribonuclease H / adenosylcobalamin/alpha-ribazole phosphatase: DVA86_28365.
8. Adenosine-GDP-cobinamide + alpha-Ribazole => Cobamide coenzyme. Cobamide coenzyme + GMP <=> Adenosine-GDP-cobinamide + alpha-Ribazole (R05223, EC 2.7.8.26). Catalysed by adenosylcobinamide-GDP ribazoletransferase: DVA86_09190.

Riboflavin biosynthesis, plants and bacteria, GTP => riboflavin/FMN/FAD (module M00125, complete in this genome)
1. GTP => 2,5-Diamino-6-(5-phospho-D-ribosylamino)pyrimidin-4(3H)-one. GTP + 4 H2O <=> Formate + 2,5-Diamino-6-(5-phospho-D-ribosylamino)pyrimidin-4(3H)-one + 2 Orthophosphate (R00425, EC 3.5.4.25). Catalysed by 3,4-dihydroxy 2-butanone 4-phosphate synthase / GTP cyclohydrolase II: DVA86_12395.
2. 2,5-Diamino-6-(5-phospho-D-ribosylamino)pyrimidin-4(3H)-one => 5-Amino-6-(5'-phosphoribosylamino)uracil. 2,5-Diamino-6-(5-phospho-D-ribosylamino)pyrimidin-4(3H)-one + H2O <=> 5-Amino-6-(5'-phosphoribosylamino)uracil + Ammonia (R03459, EC 3.5.4.26). Catalysed by diaminohydroxyphosphoribosylaminopyrimidine deaminase / 5-amino-6-(5-phosphoribosylamino)uracil reductase: ribD (DVA86_12410).
3. 5-Amino-6-(5'-phosphoribosylamino)uracil => 5-Amino-6-(5'-phospho-D-ribitylamino)uracil. 5-Amino-6-(5'-phospho-D-ribitylamino)uracil + NADP+ <=> 5-Amino-6-(5'-phosphoribosylamino)uracil + NADPH + H+ (R03458, EC 1.1.1.193). Catalysed by diaminohydroxyphosphoribosylaminopyrimidine deaminase / 5-amino-6-(5-phosphoribosylamino)uracil reductase: ribD.
4. 5-Amino-6-(5'-phospho-D-ribitylamino)uracil => 5-Amino-6-(1-D-ribitylamino)uracil. 5-Amino-6-(5'-phospho-D-ribitylamino)uracil + H2O <=> 5-Amino-6-(1-D-ribitylamino)uracil + Orthophosphate (R07280, EC 3.1.3.104). Catalysed by FMN hydrolase / 5-amino-6-(5-phospho-D-ribitylamino)uracil phosphatase: DVA86_13280.
5. New starting compound: D-Ribulose 5-phosphate => L-3,4-Dihydroxybutan-2-one 4-phosphate. D-Ribulose 5-phosphate <=> L-3,4-Dihydroxybutan-2-one 4-phosphate + Formate (R07281, EC 4.1.99.12). Catalysed by 3,4-dihydroxy 2-butanone 4-phosphate synthase / GTP cyclohydrolase II: DVA86_12395.
6. 5-Amino-6-(1-D-ribitylamino)uracil + L-3,4-Dihydroxybutan-2-one 4-phosphate => 6,7-Dimethyl-8-(D-ribityl)lumazine. 5-Amino-6-(1-D-ribitylamino)uracil + L-3,4-Dihydroxybutan-2-one 4-phosphate <=> 6,7-Dimethyl-8-(D-ribityl)lumazine + 2 H2O + Orthophosphate (R04457, EC 2.5.1.78). Catalysed by 6,7-dimethyl-8-ribityllumazine synthase: DVA86_12390.
7. 6,7-Dimethyl-8-(D-ribityl)lumazine => Riboflavin. 2 6,7-Dimethyl-8-(D-ribityl)lumazine <=> Riboflavin + 5-Amino-6-(1-D-ribitylamino)uracil (R00066, EC 2.5.1.9). Catalysed by riboflavin synthase: DVA86_12405.
8. Riboflavin => FMN. ATP + Riboflavin <=> ADP + FMN (R00549, EC 2.7.1.26). Catalysed by riboflavin kinase / FMN adenylyltransferase: DVA86_27525.
9. FMN => FAD. ATP + FMN <=> Diphosphate + FAD (R00161, EC 2.7.7.2). Catalysed by riboflavin kinase / FMN adenylyltransferase: DVA86_27525.

Heme biosynthesis, bacteria, glutamyl-tRNA => coproporphyrin III => heme (module M00926, complete in this genome)
1. L-Glutamyl-tRNA(Glu) => (S)-4-Amino-5-oxopentanoate. Reaction R04109 (DVA86_11000), as in step 2 of module M00121.
2. (S)-4-Amino-5-oxopentanoate => 5-Aminolevulinate. Reaction R02272 (hemL), as in step 3 of module M00121.
3. 5-Aminolevulinate => Porphobilinogen. Reaction R00036 (DVA86_10985), as in step 4 of module M00121.
4. Porphobilinogen => Hydroxymethylbilane. Reaction R00084 (DVA86_10995, hemC), as in step 5 of module M00121.
5. Hydroxymethylbilane => Uroporphyrinogen III. Reaction R03165 (DVA86_11265, DVA86_10990), as in step 6 of module M00121.
6. Uroporphyrinogen III => Coproporphyrinogen III. Reaction R03197 (DVA86_09710), as in step 7 of module M00121.
7. Coproporphyrinogen III => Coproporphyrin III. Coproporphyrinogen III + 3 Oxygen <=> Coproporphyrin III + 3 Hydrogen peroxide (R04178, EC 1.3.3.15). Catalysed by protoporphyrinogen/coproporphyrinogen III oxidase: hemG.
8. Coproporphyrin III => Fe-coproporphyrin III. Fe-coproporphyrin III + 2 H+ <=> Coproporphyrin III + Fe2+ (R11329, EC 4.99.1.9). Catalysed by protoporphyrin/coproporphyrin ferrochelatase: DVA86_12900.
9. Fe-coproporphyrin III => Heme. Fe-coproporphyrin III + 2 Hydrogen peroxide <=> Heme + 2 CO2 + 4 H2O (R11522, EC 1.3.98.5). Catalysed by hydrogen peroxide-dependent heme synthase: DVA86_09695.

Siroheme biosynthesis, glutamyl-tRNA => siroheme (module M00846, complete in this genome)
1. L-Glutamyl-tRNA(Glu) => (S)-4-Amino-5-oxopentanoate. Reaction R04109 (DVA86_11000), as in step 2 of module M00121.
2. (S)-4-Amino-5-oxopentanoate => 5-Aminolevulinate. Reaction R02272 (hemL), as in step 3 of module M00121.
3. 5-Aminolevulinate => Porphobilinogen. Reaction R00036 (DVA86_10985), as in step 4 of module M00121.
4. Porphobilinogen => Hydroxymethylbilane. Reaction R00084 (DVA86_10995, hemC), as in step 5 of module M00121.
5. Hydroxymethylbilane => Uroporphyrinogen III. Reaction R03165 (DVA86_11265, DVA86_10990), as in step 6 of module M00121.
6. Uroporphyrinogen III => Precorrin 2. 2 S-Adenosyl-L-methionine + Uroporphyrinogen III <=> 2 S-Adenosyl-L-homocysteine + Precorrin 2 (R03194, EC 2.1.1.107). Catalysed by uroporphyrin-III C-methyltransferase / precorrin-2 dehydrogenase / sirohydrochlorin ferrochelatase: cobA (DVA86_06420); uroporphyrinogen III methyltransferase / synthase: DVA86_10990.
7. Precorrin 2 => Sirohydrochlorin. Precorrin 2 + NAD+ <=> Sirohydrochlorin + NADH + H+ (R03947, EC 1.3.1.76). Catalysed by uroporphyrin-III C-methyltransferase / precorrin-2 dehydrogenase / sirohydrochlorin ferrochelatase: cobA.
8. Sirohydrochlorin => Siroheme. Siroheme + 2 H+ <=> Fe2+ + Sirohydrochlorin (R02864, EC 4.99.1.4). Catalysed by uroporphyrin-III C-methyltransferase / precorrin-2 dehydrogenase / sirohydrochlorin ferrochelatase: cobA.

Menaquinone biosynthesis, futalosine pathway (module M00930, complete in this genome)
1. Chorismate => 3-[(1-Carboxyvinyl)oxy]benzoate. Chorismate <=> 3-[(1-Carboxyvinyl)oxy]benzoate + H2O (R10666, EC 4.2.1.151). Catalysed by chorismate dehydratase: DVA86_10760.
2. 3-[(1-Carboxyvinyl)oxy]benzoate => 6-Amino-6-deoxyfutalosine. S-Adenosyl-L-methionine + 3-[(1-Carboxyvinyl)oxy]benzoate + H2O <=> 6-Amino-6-deoxyfutalosine + L-Methionine + HCO3- (R10667, EC 2.5.1.120). Catalysed by aminodeoxyfutalosine synthase: DVA86_10820.
3. 6-Amino-6-deoxyfutalosine => Futalosine. 6-Amino-6-deoxyfutalosine + H2O <=> Futalosine + Ammonia (R10695, EC 3.5.4.40). Catalysed by aminodeoxyfutalosine deaminase: DVA86_11905.
4. Futalosine => Dehypoxanthine futalosine. Futalosine + H2O <=> Dehypoxanthine futalosine + Hypoxanthine (R08587, EC 3.2.2.26). Catalysed by futalosine hydrolase: mqnB (DVA86_06235).
5. Dehypoxanthine futalosine => Cyclic dehypoxanthine futalosine. Dehypoxanthine futalosine + S-Adenosyl-L-methionine <=> Cyclic dehypoxanthine futalosine + 5'-Deoxyadenosine + L-Methionine (R08588, EC 1.21.98.1). Catalysed by cyclic dehypoxanthinyl futalosine synthase: mqnC (DVA86_10750).
6. Cyclic dehypoxanthine futalosine => 1,4-Dihydroxy-6-naphthoate. Cyclic dehypoxanthine futalosine <=> 1,4-Dihydroxy-6-naphthoate + Glycerone (R08589, EC 4.1.99.29). Catalysed by 5,8-dihydroxy-2-naphthoate synthase: DVA86_06240.

Pyrimidine ribonucleotide biosynthesis, UMP => UDP/UTP,CDP/CTP (module M00052, complete in this genome)
1. UMP <=> UDP. ATP + UMP <=> ADP + UDP (R00158, EC 2.7.4.22). Catalysed by uridylate kinase: DVA86_11830.
2. UDP <=> UTP. ATP + UDP <=> ADP + UTP (R00156, EC 2.7.4.6). Catalysed by nucleoside-diphosphate kinase: DVA86_17455.
3. UTP => CTP. ATP + UTP + Ammonia <=> ADP + Orthophosphate + CTP (R00571, EC 6.3.4.2). Catalysed by CTP synthase: DVA86_27605. Alternatively: ATP + UTP + L-Glutamine + H2O <=> ADP + Orthophosphate + CTP + L-Glutamate (R00573, EC 6.3.4.2). Catalysed by CTP synthase: DVA86_27605.
4. CTP <=> CDP. ATP + CDP <=> ADP + CTP (R00570, EC 2.7.4.6). Catalysed by nucleoside-diphosphate kinase: DVA86_17455.

NAD biosynthesis, aspartate => quinolinate => NAD (module M00115, complete in this genome)
1. L-Aspartate => Iminoaspartate. L-Aspartate + Oxygen <=> Iminoaspartate + Hydrogen peroxide (R00481, EC 1.4.3.16). Catalysed by L-aspartate oxidase: DVA86_30285.
2. Iminoaspartate => Quinolinate. Quinolinate + 2 H2O + Orthophosphate <=> Iminoaspartate + Glycerone phosphate (R04292, EC 2.5.1.72). Catalysed by quinolinate synthase: DVA86_09135.
3. Quinolinate => Nicotinate D-ribonucleotide. Nicotinate D-ribonucleotide + Diphosphate + CO2 <=> Quinolinate + 5-Phospho-alpha-D-ribose 1-diphosphate (R03348, EC 2.4.2.19). Catalysed by nicotinate-nucleotide pyrophosphorylase (carboxylating): DVA86_30290.
4. Nicotinate D-ribonucleotide => Deamino-NAD+. ATP + Nicotinate D-ribonucleotide <=> Diphosphate + Deamino-NAD+ (R03005, EC 2.7.7.18). Catalysed by nicotinate-nucleotide adenylyltransferase: DVA86_14640.
5. Deamino-NAD+ => NAD+. ATP + Deamino-NAD+ + L-Glutamine + H2O <=> AMP + Diphosphate + NAD+ + L-Glutamate (R00257, EC 6.3.5.1). Catalysed by NAD+ synthase (glutamine-hydrolysing): DVA86_24750.

Coenzyme A biosynthesis, pantothenate => CoA (module M00120, complete in this genome)
1. Pantothenate => D-4'-Phosphopantothenate. ATP + Pantothenate <=> ADP + D-4'-Phosphopantothenate (R03018, EC 2.7.1.33). Catalysed by type I pantothenate kinase: DVA86_04770; type III pantothenate kinase: DVA86_30295.
2. D-4'-Phosphopantothenate => (R)-4'-Phosphopantothenoyl-L-cysteine. CTP + D-4'-Phosphopantothenate + L-Cysteine <=> CMP + Diphosphate + (R)-4'-Phosphopantothenoyl-L-cysteine (R04231, EC 6.3.2.5). Catalysed by phosphopantothenoylcysteine decarboxylase / phosphopantothenate---cysteine ligase: coaBC (DVA86_06835).
3. (R)-4'-Phosphopantothenoyl-L-cysteine => Pantetheine 4'-phosphate. (R)-4'-Phosphopantothenoyl-L-cysteine <=> Pantetheine 4'-phosphate + CO2 (R03269, EC 4.1.1.36). Catalysed by phosphopantothenoylcysteine decarboxylase / phosphopantothenate---cysteine ligase: coaBC.
4. Pantetheine 4'-phosphate => Dephospho-CoA. ATP + Pantetheine 4'-phosphate <=> Diphosphate + Dephospho-CoA (R03035, EC 2.7.7.3). Catalysed by pantetheine-phosphate adenylyltransferase: DVA86_11590.
5. Dephospho-CoA => CoA. ATP + Dephospho-CoA <=> ADP + CoA (R00130, EC 2.7.1.24). Catalysed by dephospho-CoA kinase: DVA86_31670.

Biotin biosynthesis, pimeloyl-ACP/CoA => biotin (module M00123, complete in this genome)
1. Pimeloyl-[acyl-carrier protein] => 8-Amino-7-oxononanoate. Pimeloyl-[acyl-carrier protein] + L-Alanine <=> 8-Amino-7-oxononanoate + Acyl-carrier protein + CO2 (R10124, EC 2.3.1.47). Catalysed by 8-amino-7-oxononanoate synthase: DVA86_15155.
2. New starting compound: Pimeloyl-CoA => 8-Amino-7-oxononanoate. Pimeloyl-CoA + L-Alanine <=> 8-Amino-7-oxononanoate + CoA + CO2 (R03210, EC 2.3.1.47). Catalysed by 8-amino-7-oxononanoate synthase: DVA86_15155.
3. 8-Amino-7-oxononanoate => 7,8-Diaminononanoate. S-Adenosyl-L-methionine + 8-Amino-7-oxononanoate <=> S-Adenosyl-4-methylthio-2-oxobutanoate + 7,8-Diaminononanoate (R03231, EC 2.6.1.62). Catalysed by adenosylmethionine---8-amino-7-oxononanoate aminotransferase: DVA86_15145.
4. 7,8-Diaminononanoate => Dethiobiotin. ATP + 7,8-Diaminononanoate + CO2 <=> ADP + Orthophosphate + Dethiobiotin (R03182, EC 6.3.3.3). Catalysed by dethiobiotin synthetase: DVA86_15140.
5. Dethiobiotin => Biotin. Dethiobiotin + Sulfur donor + 2 S-Adenosyl-L-methionine + 2 e- + 2 H+ <=> Biotin + 2 L-Methionine + 2 5'-Deoxyadenosine (R01078, EC 2.8.1.6). Catalysed by biotin synthase: DVA86_15150.

Adenine ribonucleotide biosynthesis, IMP => ADP,ATP (module M00049, complete in this genome)
1. IMP => N6-(1,2-Dicarboxyethyl)-AMP. GTP + IMP + L-Aspartate <=> GDP + Orthophosphate + N6-(1,2-Dicarboxyethyl)-AMP (R01135, EC 6.3.4.4). Catalysed by adenylosuccinate synthase: DVA86_03310.
2. N6-(1,2-Dicarboxyethyl)-AMP => AMP. N6-(1,2-Dicarboxyethyl)-AMP <=> Fumarate + AMP (R01083, EC 4.3.2.2). Catalysed by adenylosuccinate lyase: DVA86_15095.
3. AMP => ADP. ATP + AMP <=> 2 ADP (R00127, EC 2.7.4.3). Catalysed by adenylate kinase: DVA86_04900.
4. ADP => ATP. ATP + NDP <=> ADP + Nucleoside triphosphate (R00331, EC 2.7.4.6). Catalysed by nucleoside-diphosphate kinase: DVA86_17455.

Lipoic acid biosynthesis, plants and bacteria, octanoyl-ACP => dihydrolipoyl-E2/H (module M00881, complete in this genome)
1. Octanoyl-[acp] => [Lipoyl-carrier protein E2]-N6-octanoyl-L-lysine. Octanoyl-[acp] + Lipoyl-carrier protein E2 <=> [Lipoyl-carrier protein E2]-N6-octanoyl-L-lysine + Acyl-carrier protein (R12427, EC 2.3.1.181). Catalysed by lipoyl(octanoyl) transferase: DVA86_09275.
2. [Lipoyl-carrier protein E2]-N6-octanoyl-L-lysine => Enzyme N6-(dihydrolipoyl)lysine. [Lipoyl-carrier protein E2]-N6-octanoyl-L-lysine + [Fe-S] cluster scaffold protein carrying a [4Fe-4S]2+ cluster + 2 S-Adenosyl-L-methionine + 2 Reduced [2Fe-2S] ferredoxin + 8 H+ <=> Enzyme N6-(dihydrolipoyl)lysine + [Fe-S] cluster scaffold protein + 2 Hydrogen sulfide + 4 Fe2+ + 2 L-Methionine + 2 5'-Deoxyadenosine + 2 Oxidized [2Fe-2S] ferredoxin (R12423, EC 2.8.1.8). Catalysed by lipoyl synthase: lipA (DVA86_09280).
3. From the substrate of step 1: Octanoyl-[acp] => [Glycine cleavage system H]-N6-octanoyl-L-lysine. Octanoyl-[acp] + Glycine cleavage system H <=> [Glycine cleavage system H]-N6-octanoyl-L-lysine + Acyl-carrier protein (R12428, EC 2.3.1.181). Catalysed by lipoyl(octanoyl) transferase: DVA86_09275.
4. [Glycine cleavage system H]-N6-octanoyl-L-lysine => Dihydrolipoylprotein. [Glycine cleavage system H]-N6-octanoyl-L-lysine + [Fe-S] cluster scaffold protein carrying a [4Fe-4S]2+ cluster + 2 S-Adenosyl-L-methionine + 2 Reduced [2Fe-2S] ferredoxin + 8 H+ <=> Dihydrolipoylprotein + [Fe-S] cluster scaffold protein + 2 Hydrogen sulfide + 4 Fe2+ + 2 L-Methionine + 2 5'-Deoxyadenosine + 2 Oxidized [2Fe-2S] ferredoxin (R12424, EC 2.8.1.8). Catalysed by lipoyl synthase: lipA.

Cobalamin biosynthesis, anaerobic, uroporphyrinogen III => sirohydrochlorin => cobyrinate a,c-diamide (module M00924, partly present)
1. Uroporphyrinogen III => Precorrin 2. Reaction R03194 (cobA, DVA86_10990), as in step 6 of module M00846.
2. Precorrin 2 => Sirohydrochlorin. Reaction R03947 (cobA), as in step 7 of module M00846.
3. Sirohydrochlorin => Cobalt-sirohydrochlorin. Reaction R05807. No gene is listed for this step.
4. Cobalt-sirohydrochlorin => Cobalt-factor III. Cobalt-sirohydrochlorin + S-Adenosyl-L-methionine <=> Cobalt-factor III + S-Adenosyl-L-homocysteine (R05808, EC 2.1.1.151). Catalysed by precorrin-2 C20-methyltransferase / precorrin-3B C17-methyltransferase: DVA86_34575.
5. Cobalt-factor III => Cobalt-precorrin 4. S-Adenosyl-L-methionine + Cobalt-factor III + Reduced acceptor <=> S-Adenosyl-L-homocysteine + Cobalt-precorrin 4 + Acceptor (R11580, EC 2.1.1.272). Catalysed by cobalt-precorrin 5A hydrolase / cobalt-factor III methyltransferase / precorrin-3B C17-methyltransferase: DVA86_30360.
6. Cobalt-precorrin 4 => Cobalt-precorrin 5A. Cobalt-precorrin 4 + S-Adenosyl-L-methionine <=> Cobalt-precorrin 5A + S-Adenosyl-L-homocysteine (R05810, EC 2.1.1.271). Catalysed by precorrin-4/cobalt-precorrin-4 C11-methyltransferase: cobM (DVA86_31295).
7. Cobalt-precorrin 5A => Cobalt-precorrin 5B. Cobalt-precorrin 5A + H2O <=> Cobalt-precorrin 5B + Acetaldehyde (R07772, EC 3.7.1.12). Catalysed by cobalt-precorrin 5A hydrolase / cobalt-factor III methyltransferase / precorrin-3B C17-methyltransferase: DVA86_30360.
8. Cobalt-precorrin 5B => Cobalt-precorrin 6. Cobalt-precorrin 5B + S-Adenosyl-L-methionine <=> Cobalt-precorrin 6 + S-Adenosyl-L-homocysteine (R07773, EC 2.1.1.195). Catalysed by cobalt-precorrin-5B (C1)-methyltransferase: DVA86_31300.
9. Cobalt-precorrin 6 => Cobalt-dihydro-precorrin 6. Cobalt-precorrin 6 + NADH + H+ <=> Cobalt-dihydro-precorrin 6 + NAD+ (R05812, EC 1.3.1.106). Catalysed by precorrin-6A/cobalt-precorrin-6A reductase: DVA86_31305.
10. Cobalt-dihydro-precorrin 6 => Cobalt-precorrin 7. Cobalt-dihydro-precorrin 6 + S-Adenosyl-L-methionine <=> Cobalt-precorrin 7 + S-Adenosyl-L-homocysteine + CO2 (R07774, EC 2.1.1.196). Catalysed by precorrin-6B C5,15-methyltransferase / cobalt-precorrin-6B C5,C15-methyltransferase: cbiE (DVA86_06410), cbiE (DVA86_31290).
11. Cobalt-precorrin 7 => Cobalt-precorrin 8. Cobalt-precorrin 7 + S-Adenosyl-L-methionine <=> Cobalt-precorrin 8 + S-Adenosyl-L-homocysteine (R07775, EC 2.1.1.289). Catalysed by precorrin-6B C5,15-methyltransferase / cobalt-precorrin-6B C5,C15-methyltransferase: cbiE.
12. Cobalt-precorrin 8 <=> Cobyrinate (R05814, EC 5.4.99.60). Catalysed by precorrin-8X/cobalt-precorrin-8 methylmutase: DVA86_34580.
13. Cobyrinate => Cob(II)yrinate a,c diamide. Cobyrinate + 2 L-Glutamine + 2 ATP + 2 H2O <=> Cob(II)yrinate a,c diamide + 2 L-Glutamate + 2 ADP + 2 Orthophosphate (R05815, EC 6.3.5.11). Catalysed by cobyrinic acid a,c-diamide synthase: DVA86_30355.

Cobalamin biosynthesis, aerobic, uroporphyrinogen III => precorrin 2 => cobyrinate a,c-diamide (module M00925, partly present)
1. Uroporphyrinogen III => Precorrin 2. Reaction R03194 (cobA, DVA86_10990), as in step 6 of module M00846.
2. Precorrin 2 => Precorrin 3A. S-Adenosyl-L-methionine + Precorrin 2 <=> S-Adenosyl-L-homocysteine + Precorrin 3A + H+ (R03948, EC 2.1.1.130). Catalysed by precorrin-2 C20-methyltransferase / precorrin-3B C17-methyltransferase: DVA86_34575.
3. Precorrin 3A => Precorrin 3B. Precorrin 3A + Oxygen + NADH + H+ <=> Precorrin 3B + NAD+ + H2O (R05217, EC 1.14.13.83). Catalysed by precorrin-3B synthase: DVA86_34585.
